One subsystem of SRR9274671.asm1 (Gibbons-Lab/2021_microbiome_course_data), a genome-scale metabolic model of an organism or community that the file does not name: 164 reactions and 110 genes (part 2 of 2).
The model file names no subsystems; reactions are grouped by the subsystem or pathway that their identifiers have in BiGG, VMH, KEGG or MetaCyc, so a group may be only a fragment of its pathway.

83. D-Malate transport (transport mechanism unknown - evidence from biolog data)
   D-Malate [extracellular space] <-> D-Malate [cytosol]

84. Mannobiose transport via ABC transporter
   ATP [cytosol] + H2O [cytosol] + Mannobiose (beta-1,4) [extracellular space] -> ADP [cytosol] + H+ [cytosol] + Mannobiose (beta-1,4) [cytosol] + Phosphate [cytosol]
   Genes: k141_35_53 and k141_54_16 and k141_58_65
   MetaNetX MNXR101393

85. Mannotriose transport via ABC transporter
   ATP [cytosol] + H2O [cytosol] + Mannotriose (beta-1,4) [extracellular space] -> ADP [cytosol] + H+ [cytosol] + Mannotriose (beta-1,4) [cytosol] + Phosphate [cytosol]
   Genes: k141_35_53 and k141_54_16 and k141_58_65
   MetaNetX MNXR101398

86. D-mannose transport via PEP:Pyr PTS
   D-Mannose [extracellular space] + Phosphoenolpyruvate [cytosol] -> D-Mannose 6-phosphate [cytosol] + Pyruvate [cytosol]
   Genes: k141_18_11
   MetaNetX MNXR101401

87. Melibiose transport via ABC system (import)
   ATP [cytosol] + H2O [cytosol] + Melibiose [extracellular space] -> ADP [cytosol] + H+ [cytosol] + Melibiose [cytosol] + Phosphate [cytosol]
   Genes: k141_22_9
   MetaNetX MNXR138586

88. D-methionine transport via ABC system
   ATP [cytosol] + H2O [cytosol] + D-Methionine [extracellular space] -> ADP [cytosol] + H+ [cytosol] + D-Methionine [cytosol] + Phosphate [cytosol]
   Genes: k141_60_8 or (k141_40_46 and k141_60_8) or (k141_60_8 and k141_60_9) or (k141_13_13 and k141_15_16 and k141_64_41) or (k141_60_7 and k141_60_8 and k141_60_9)
   Rhea 29767, 29768; MetaNetX MNXR101472

89. L-Methionine S-oxide transport via ABC system
   ATP [cytosol] + H2O [cytosol] + L-Methionine Sulfoxide [extracellular space] -> ADP [cytosol] + H+ [cytosol] + L-Methionine Sulfoxide [cytosol] + Phosphate [cytosol]
   Genes: k141_60_9 or (k141_60_7 and k141_60_9)

90. L-Methionine R-oxide transport via ABC system
   ATP [cytosol] + H2O [cytosol] + L-methionine-R-sulfoxide [extracellular space] -> ADP [cytosol] + H+ [cytosol] + L-methionine-R-sulfoxide [cytosol] + Phosphate [cytosol]
   Genes: k141_60_9 or (k141_60_7 and k141_60_9)

91. L methionine R oxide transport via ABC system
   ATP [cytosol] + H2O [cytosol] + L methionine R oxide [extracellular space] -> ADP [cytosol] + H+ [cytosol] + L methionine R oxide [cytosol] + Phosphate [cytosol]
   Genes: k141_60_8 or (k141_13_13 and k141_15_16 and k141_64_41)
   MetaNetX MNXR101487

92. L methionine S oxide transport via ABC system
   ATP [cytosol] + H2O [cytosol] + L Methionine S oxide [extracellular space] -> ADP [cytosol] + H+ [cytosol] + L Methionine S oxide [cytosol] + Phosphate [cytosol]
   Genes: k141_60_8 or (k141_13_13 and k141_15_16 and k141_64_41)
   MetaNetX MNXR101482

93. L-methionine transport via ABC system
   ATP [cytosol] + H2O [cytosol] + L-Methionine [extracellular space] -> ADP [cytosol] + H+ [cytosol] + L-Methionine [cytosol] + Phosphate [cytosol]
   Genes: k141_13_12 or k141_15_16 or k141_60_8 or k141_60_9 or k141_61_19 or k141_64_41 or (k141_60_8 and k141_60_9) or (k141_13_13 and k141_15_16 and k141_64_41) or (k141_60_7 and k141_60_8 and k141_60_9)
   Rhea 29779, 29780; MetaNetX MNXR101489

94. D-Mannitol 1-phosphate transport (transport mechanism unknown - evidence from biolog data)
   D-Mannitol 1-phosphate [extracellular space] <-> D-Mannitol 1-phosphate [cytosol]

95. Mannitol transport via PEP:Pyr PTS
   D-Mannitol [extracellular space] + Phosphoenolpyruvate [cytosol] -> D-Mannitol 1-phosphate [cytosol] + Pyruvate [cytosol]
   Genes: k141_18_11
   MetaNetX MNXR101677

96. Methanesulfonate transport via ABC system
   ATP [cytosol] + H2O [cytosol] + Methanesulfonate [extracellular space] -> ADP [cytosol] + H+ [cytosol] + Methanesulfonate [cytosol] + Phosphate [cytosol]
   Genes: k141_40_60
   MetaNetX MNXR101741

97. Nickel transport via ABC system, EC 3.6.3.24
   ATP [cytosol] + H2O [cytosol] + Nickel [extracellular space] -> ADP [cytosol] + H+ [cytosol] + Nickel [cytosol] + Phosphate [cytosol]
   Genes: k141_35_103 or k141_60_8 or (k141_27_18 and k141_35_103 and k141_35_54)
   Rhea 15557, 15558; MetaNetX MNXR101959

98. OXAt_1
   Oxalate [extracellular space] <-> Oxalate [cytosol]

99. L phenylalanine reversible transport via proton symport
   H+ [extracellular space] + L-Phenylalanine [extracellular space] -> H+ [cytosol] + L-Phenylalanine [cytosol]
   Genes: k141_61_21 or (k141_43_38 and k141_61_17)
   Rhea 28923, 28924; MetaNetX MNXR102635

100. Phosphate transport via ABC system, EC 3.6.3.27
   ATP [cytosol] + H2O [cytosol] + Phosphate [extracellular space] -> ADP [cytosol] + H+ [cytosol] + 2 Phosphate [cytosol]
   Genes: k141_40_45 or k141_40_46 or k141_40_47 or (k141_40_45 and k141_40_47) or (k141_40_46 and k141_40_47) or (k141_40_44 and k141_40_46 and k141_40_47) or (k141_40_45 and k141_40_46 and k141_40_47) or (k141_40_44 and k141_40_45 and k141_40_46 and k141_40_47)
   Rhea 24440, 24441; MetaNetX MNXR102870

101. Propanoyl phosphate transport (transport mechanism unknown - evidence from biolog data)
   Propanoyl phosphate [extracellular space] <-> Propanoyl phosphate [cytosol]

102. Diphosphate transport in via ABC system
   ATP [cytosol] + H2O [cytosol] + Diphosphate [extracellular space] -> ADP [cytosol] + H+ [cytosol] + Phosphate [cytosol] + Diphosphate [cytosol]
   Genes: k141_40_47
   MetaNetX MNXR103111

103. Diphosphate transporter,
   H+ [extracellular space] + Diphosphate [extracellular space] -> H+ [cytosol] + Diphosphate [cytosol]
   Genes: k141_58_27

104. Tripeptide Opp3 transport
   ATP [cytosol] + H2O [cytosol] + Proline-histidine-glutamine tripeptide [extracellular space] -> ADP [cytosol] + H+ [cytosol] + Phosphate [cytosol] + Proline-histidine-glutamine tripeptide [cytosol]
   Genes: k141_35_101 and k141_35_53 and k141_35_55

105. L-proline transport via ABC system
   ATP [cytosol] + H2O [cytosol] + L-Proline [extracellular space] -> ADP [cytosol] + H+ [cytosol] + Phosphate [cytosol] + L-Proline [cytosol]
   Genes: k141_13_12 or k141_15_16 or k141_58_32 or k141_61_19 or k141_64_41
   Rhea 29815, 29816; MetaNetX MNXR103210

106. Putrescine transport via ABC system, EC 3.6.3.31
   ATP [cytosol] + H2O [cytosol] + Putrescine [extracellular space] -> ADP [cytosol] + H+ [cytosol] + Phosphate [cytosol] + Putrescine [cytosol]
   Genes: k141_13_19 or k141_32_25 or k141_40_100 or k141_40_13 or k141_54_20 or k141_61_71 or k141_64_31
   Rhea 29995, 29996; MetaNetX MNXR103338

107. Agmatine/putrescine antiporter (periplasm)
   Agmatine [periplasm] + Putrescine [cytosol] <-> Agmatine [cytosol] + Putrescine [periplasm]
   Genes: k141_61_17
   MetaNetX MNXR95553

108. Riboflavin transport in via proton symport
   H+ [extracellular space] + Riboflavin C17H20N4O6 [extracellular space] -> H+ [cytosol] + Riboflavin C17H20N4O6 [cytosol]
   Genes: k141_64_7
   MetaNetX MNXR104030

109. L-Rhamnose transport (transport mechanism unknown - evidence from biolog data)
   L-Rhamnose [extracellular space] <-> L-Rhamnose [cytosol]

110. L-rhamnose transport (ATP-dependent)
   ATP [cytosol] + H2O [cytosol] + L-Rhamnose [extracellular space] -> ADP [cytosol] + H+ [cytosol] + Phosphate [cytosol] + L-Rhamnose [cytosol]
   Genes: k141_35_101 and k141_35_104 and k141_35_53
   MetaNetX MNXR104040

111. Tripeptide transport
   ATP [cytosol] + H2O [cytosol] + Serine-glutamine-glycine tripeptide [extracellular space] -> ADP [cytosol] + H+ [cytosol] + Phosphate [cytosol] + Serine-glutamine-glycine tripeptide [cytosol]
   Genes: k141_35_101 and k141_35_53 and k141_35_55

112. L-serine transport via ABC system (periplasm)
   ATP [cytosol] + H2O [cytosol] + L-Serine [periplasm] -> ADP [cytosol] + H+ [cytosol] + Phosphate [cytosol] + L-Serine [cytosol]
   Genes: k141_32_101 and k141_32_102 and k141_32_103 and k141_32_104 and k141_32_98
   MetaNetX MNXR104351

113. L serine reversible transport via proton symport
   H+ [extracellular space] + L-Serine [extracellular space] -> H+ [cytosol] + L-Serine [cytosol]
   Genes: k141_28_124 or k141_61_17 or k141_61_21
   Rhea 28887, 28888; MetaNetX MNXR104352

114. SKMt2
   H+ [extracellular space] + Shikimate [extracellular space] -> H+ [cytosol] + Shikimate [cytosol]
   Genes: k141_32_94
   Rhea 28971, 28972; MetaNetX MNXR104393

115. Siderophore Mediated Iron Acquisition: Staphyloferrin A transport via ABC
   ATP [cytosol] + H2O [cytosol] + Iron bound extracellular staphyloferrin B [extracellular space] -> ADP [cytosol] + Fe2+ [cytosol] + H+ [cytosol] + Phosphate [cytosol] + Staphyloferrin B [cytosol]
   Genes: k141_44_39

116. STFRNBt
   Staphyloferrin B [cytosol] -> Staphyloferrin B [extracellular space]

117. Siderophore Mediated Iron Acquisition: Staphyloferrin B transport via ABC
   ATP [cytosol] + H2O [cytosol] + Iron bound extracellular staphyloferrin A [extracellular space] -> ADP [cytosol] + Fe2+ [cytosol] + H+ [cytosol] + Phosphate [cytosol] + Staphyloferrin A [cytosol]
   Genes: k141_44_39

118. Siderophore Mediated Iron Acquisition: Staphyloferrin A export
   ATP [cytosol] + H2O [cytosol] + Staphyloferrin A [cytosol] -> ADP [cytosol] + H+ [cytosol] + Phosphate [cytosol] + Staphyloferrin A [extracellular space]
   Genes: k141_44_39

119. Spermidine transport via ABC system, EC 3.6.3.31
   ATP [cytosol] + H2O [cytosol] + Spermidine [extracellular space] -> ADP [cytosol] + H+ [cytosol] + Phosphate [cytosol] + Spermidine [cytosol]
   Genes: k141_40_100 or k141_40_13 or k141_54_20 or k141_61_71
   Rhea 29999, 30000; MetaNetX MNXR104494

120. Sucrose ABC transporter (periplasm)
   ATP [cytosol] + H2O [cytosol] + Sucrose [periplasm] -> ADP [cytosol] + H+ [cytosol] + Phosphate [cytosol] + Sucrose [cytosol]
   Genes: k141_32_231 and k141_35_121 and k141_61_53
   MetaNetX MNXR104639

121. Sucrose transport via PEP:Pyr PTS
   Phosphoenolpyruvate [cytosol] + Sucrose [extracellular space] -> Pyruvate [cytosol] + Sucrose 6-phosphate [cytosol]
   Genes: k141_18_11 or k141_22_16 or (k141_18_11 and k141_22_16)
   MetaNetX MNXR104643

122. Sulfate transport via ABC system, EC 3.6.3.25
   ATP [cytosol] + H2O [cytosol] + Sulfate [extracellular space] -> ADP [cytosol] + H+ [cytosol] + Phosphate [cytosol] + Sulfate [cytosol]
   Genes: k141_28_55 or k141_40_13 or k141_44_176
   Rhea 10192, 10193; MetaNetX MNXR104655

123. Sulfur diffusion
   Sulfur [extracellular space] <-> Sulfur [cytosol]
   Genes: none (spontaneous)
   MetaNetX MNXR138845

124. L-tartrate transport (transport mechanism unknown - evidence from biolog data)
   L-tartrate [extracellular space] <-> L-tartrate [cytosol]

125. Taurine transport via ABC system, EC 3.6.3.36
   ATP [cytosol] + H2O [cytosol] + Taurine [extracellular space] -> ADP [cytosol] + H+ [cytosol] + Phosphate [cytosol] + Taurine [cytosol]
   Genes: k141_28_55 or k141_40_60
   Rhea 14613, 14614; MetaNetX MNXR104732

126. Thiamine transport via ABC system
   ATP [cytosol] + H2O [cytosol] + Thiamin [extracellular space] -> ADP [cytosol] + H+ [cytosol] + Phosphate [cytosol] + Thiamin [cytosol]
   Genes: k141_44_112
   MetaNetX MNXR138862

127. L threonine reversible transport via proton symport
   H+ [extracellular space] + L-Threonine [extracellular space] -> H+ [cytosol] + L-Threonine [cytosol]
   Genes: k141_61_21
   Rhea 28883, 28884; MetaNetX MNXR104850

128. Trehalose  transport via ABC system
   ATP [cytosol] + H2O [cytosol] + Trehalose [extracellular space] -> ADP [cytosol] + H+ [cytosol] + Phosphate [cytosol] + Trehalose [cytosol]
   Genes: k141_61_53 or (k141_32_231 and k141_35_121)
   MetaNetX MNXR104930

129. Trehalose transport via PEP:Pyr PTS, EC 2.7.1.69
   Phosphoenolpyruvate [cytosol] + Trehalose [extracellular space] -> Pyruvate [cytosol] + Alpha,alpha'-Trehalose 6-phosphate [cytosol]
   Genes: k141_18_11
   MetaNetX MNXR104931

130. L tryptophan reversible transport via proton symport
   H+ [extracellular space] + L-Tryptophan [extracellular space] -> H+ [cytosol] + L-Tryptophan [cytosol]
   Genes: k141_61_17 or k141_61_21
   Rhea 28879, 28880; MetaNetX MNXR104950

131. Thiosulfate transport via ABC system, EC 3.6.3.25
   ATP [cytosol] + H2O [cytosol] + Thiosulfate [extracellular space] -> ADP [cytosol] + H+ [cytosol] + Phosphate [cytosol] + Thiosulfate [cytosol]
   Genes: k141_44_176
   Rhea 29871, 29872; MetaNetX MNXR104964

132. L tyrosine reversible transport via proton symport
   H+ [extracellular space] + L-Tyrosine [extracellular space] -> H+ [cytosol] + L-Tyrosine [cytosol]
   Genes: k141_61_17 or k141_61_21
   Rhea 28875, 28876; MetaNetX MNXR105003

133. Urate permease
   H+ [extracellular space] + Urate [extracellular space] -> H+ [cytosol] + Urate [cytosol]
   Genes: k141_58_42
   MetaNetX MNXR105146

134. Uracil transport in via proton symport
   H+ [extracellular space] + Uracil [extracellular space] -> H+ [cytosol] + Uracil [cytosol]
   Genes: k141_58_21
   Rhea 29239, 29240; MetaNetX MNXR105148

135. L-valine transport via ABC system
   ATP [cytosol] + H2O [cytosol] + L-Valine [extracellular space] -> ADP [cytosol] + H+ [cytosol] + Phosphate [cytosol] + L-Valine [cytosol]
   Genes: k141_13_12 or k141_15_16 or k141_61_19 or k141_64_41 or (k141_32_101 and k141_32_102)
   Rhea 29803, 29804; MetaNetX MNXR105187

136. L valine reversible transport via proton symport
   H+ [extracellular space] + L-Valine [extracellular space] -> H+ [cytosol] + L-Valine [cytosol]
   Genes: k141_27_26 or k141_28_79 or k141_49_22 or (k141_49_21 and k141_49_22)
   MetaNetX MNXR105188

137. Xanthine transport in via proton symport
   H+ [extracellular space] + Xanthine [extracellular space] -> H+ [cytosol] + Xanthine [cytosol]
   Genes: k141_58_42
   Rhea 29663, 29664; MetaNetX MNXR105227

138. Xylotriose ABC transport
   ATP [cytosol] + H2O [cytosol] + Xylotriose [extracellular space] -> ADP [cytosol] + H+ [cytosol] + Phosphate [cytosol] + Xylotriose [cytosol]
   Genes: k141_58_47
   MetaNetX MNXR105250

139. Oligo-xylan ABC transport
   ATP [cytosol] + H2O [cytosol] + Xylan (4 backbone units, 1 glcur side chain) [extracellular space] -> ADP [cytosol] + H+ [cytosol] + Phosphate [cytosol] + Xylan (4 backbone units, 1 glcur side chain) [cytosol]
   Genes: k141_58_47 or (k141_35_101 and k141_35_53 and k141_54_16)
   MetaNetX MNXR105251

140. Xylobiose ABC transport
   ATP [cytosol] + H2O [cytosol] + Xylobiose [extracellular space] -> ADP [cytosol] + H+ [cytosol] + Phosphate [cytosol] + Xylobiose [cytosol]
   Genes: k141_58_47
   MetaNetX MNXR105252

141. D-xylose transport via ABC system
   ATP [cytosol] + H2O [cytosol] + D-Xylose [extracellular space] -> ADP [cytosol] + H+ [cytosol] + Phosphate [cytosol] + D-Xylose [cytosol]
   Genes: k141_58_47 or (k141_15_3 and k141_49_47) or (k141_35_101 and k141_35_53 and k141_54_16)
   Rhea 29899, 29900; MetaNetX MNXR105268

142. D-xylose transport in via proton symport
   H+ [extracellular space] + D-Xylose [extracellular space] -> H+ [cytosol] + D-Xylose [cytosol]
   Genes: k141_22_17 or k141_61_52
   Rhea 28959, 28960; MetaNetX MNXR105271

143. Facilitated diffusion
   Folate [extracellular space] -> Folate [cytosol]
   Genes: k141_64_7
   MetaNetX MNXR105408

144. Acetoin transport via ABC system
   R Acetoin [extracellular space] + ATP [cytosol] + H2O [cytosol] -> R Acetoin [cytosol] + ADP [cytosol] + H+ [cytosol] + Phosphate [cytosol]
   Genes: k141_60_33 or (k141_44_174 and k141_44_176 and k141_44_80)
   MetaNetX MNXR95424

145. Acetoin efflux  via ABC system
   R Acetoin [cytosol] + ATP [cytosol] + H2O [cytosol] -> R Acetoin [extracellular space] + ADP [cytosol] + H+ [cytosol] + Phosphate [cytosol]
   Genes: k141_44_174 and k141_44_176 and k141_44_80
   MetaNetX MNXR95425

146. Cadminum transport out via antiport
   Cadmium [cytosol] + H+ [extracellular space] + Potassium [extracellular space] -> Cadmium [extracellular space] + H+ [cytosol] + Potassium [cytosol]
   Genes: k141_35_143
   MetaNetX MNXR96498

147. Potassium transport via uniport (facilitated diffusion)
   Potassium [extracellular space] <-> Potassium [cytosol]
   Genes: k141_32_222
   Rhea 29463, 29464; MetaNetX MNXR100950

148. Ammonium transport out via K+ antiport
   Potassium [cytosol] + Ammonium [extracellular space] -> Potassium [extracellular space] + Ammonium [cytosol]
   Genes: k141_32_11
   MetaNetX MNXR101952

149. Zinc transport out via antiport
   H+ [extracellular space] + Potassium [extracellular space] + Zinc [cytosol] -> H+ [cytosol] + Potassium [cytosol] + Zinc [extracellular space]
   Genes: k141_35_143
   MetaNetX MNXR105279

150. Zinc transport via ABC system, EC 3.6.3.5
   ATP [cytosol] + H2O [cytosol] + Zinc [extracellular space] -> ADP [cytosol] + H+ [cytosol] + Phosphate [cytosol] + Zinc [cytosol]
   Genes: k141_18_13 or k141_28_55 or k141_28_59 or k141_44_40 or k141_44_80 or k141_54_20
   Rhea 29795, 29796; MetaNetX MNXR105281

151. Cobalt (Co+2) transport via diffusion (extracellular to cytoplasm)
   Co2+ [cytosol] <-> Co2+ [extracellular space]
   Genes: k141_28_26
   Rhea 28578, 28579; MetaNetX MNXR96821

152. Cobalt transport via ABC system
   ATP [cytosol] + Co2+ [extracellular space] + H2O [cytosol] -> ADP [cytosol] + Co2+ [cytosol] + H+ [cytosol] + Phosphate [cytosol]
   Genes: k141_28_59 or k141_44_112 or k141_64_7
   Rhea 32779, 32780; MetaNetX MNXR96862

153. Copper transport via ABC system, EC 3.6.3.4
   ATP [cytosol] + Copper [extracellular space] + H2O [cytosol] -> ADP [cytosol] + Copper [cytosol] + H+ [cytosol] + Phosphate [cytosol]
   Genes: k141_18_13
   Rhea 10376, 10377; MetaNetX MNXR96952

154. Copper export via ATPase, EC 3.6.3.4
   ATP [cytosol] + Copper [cytosol] + H2O [cytosol] -> ADP [cytosol] + Copper [extracellular space] + H+ [cytosol] + Phosphate [cytosol]
   Genes: k141_18_13
   Rhea 10376, 10377; MetaNetX MNXR96950

155. Magnesium transport via ABC system, EC 3.6.3.2
   ATP [cytosol] + H2O [cytosol] + Magnesium [extracellular space] -> ADP [cytosol] + H+ [cytosol] + Magnesium [cytosol] + Phosphate [cytosol]
   Genes: k141_28_26
   Rhea 10260, 10261; MetaNetX MNXR101505

156. Magnesium transport in/out via permease (no H+)
   Magnesium [cytosol] <-> Magnesium [extracellular space]
   Genes: k141_28_26
   Rhea 29827, 29828; MetaNetX MNXR101507

157. Manganese transport via ABC system, EC 3.6.3.35
   ATP [cytosol] + H2O [cytosol] + Manganese [extracellular space] -> ADP [cytosol] + H+ [cytosol] + Manganese [cytosol] + Phosphate [cytosol]
   Genes: k141_28_67 or k141_44_40 or k141_44_80
   Rhea 17365, 17366; MetaNetX MNXR101680

158. T0034b, EC 3.6.3.35
   ATP [cytosol] + H2O [cytosol] + Manganese [cytosol] -> ADP [cytosol] + H+ [cytosol] + Manganese [extracellular space] + Phosphate [cytosol]
   Genes: k141_44_40

159. Manganese transport in via proton symport
   H+ [extracellular space] + Manganese [extracellular space] -> H+ [cytosol] + Manganese [cytosol]
   Genes: k141_40_114
   Rhea 29007, 29008; MetaNetX MNXR101681

160. Mn2t
   2 H+ [extracellular space] + Manganese [cytosol] -> 2 H+ [cytosol] + Manganese [extracellular space]
   Genes: k141_40_114

161. Molybdate transport via ABC system, EC 3.6.3.29
   ATP [cytosol] + H2O [cytosol] + Molybdate [extracellular space] -> ADP [cytosol] + H+ [cytosol] + Molybdate [cytosol] + Phosphate [cytosol]
   Genes: k141_64_13
   Rhea 22020, 22021; MetaNetX MNXR101689

162. T06232b, EC 3.6.3.29
   ATP [cytosol] + H2O [cytosol] + Molybdate [cytosol] -> ADP [cytosol] + H+ [cytosol] + Molybdate [extracellular space] + Phosphate [cytosol]
   Genes: k141_64_13

163. D-ribose transport via ABC system, EC 3.6.3.17
   ATP [cytosol] + H2O [cytosol] + D-Ribose [extracellular space] -> ADP [cytosol] + H+ [cytosol] + Phosphate [cytosol] + D-Ribose [cytosol]
   Genes: (k141_15_1 and k141_49_46) or (k141_15_2 and k141_49_46) or (k141_32_231 and k141_35_121) or (k141_35_166 and k141_61_53) or (k141_15_1 and k141_15_3 and k141_15_4) or (k141_15_1 and k141_15_4 and k141_49_46) or (k141_15_2 and k141_15_4 and k141_49_46) or (k141_32_115 and k141_32_231 and k141_35_120 and k141_40_105)
   Rhea 29903, 29904; MetaNetX MNXR104034

164. D ribose transport out via ABC system
   ATP [cytosol] + H2O [cytosol] + D-Ribose [cytosol] -> ADP [cytosol] + H+ [cytosol] + Phosphate [cytosol] + D-Ribose [extracellular space]
   Genes: k141_15_1 and k141_15_4 and k141_49_46
   Rhea 29903, 29904; MetaNetX MNXR104035

Subsystem: Transport